Pathway: Vitamin B6 metabolism - Brucella canis Oliveri
KEGG pathway bol00750
Organism: Brucella canis Oliveri (Prokaryotes > Bacteria > Alphaproteobacteria > Brucella)
Genes are placed on KEGG's reference pathway by orthology. The organism may not use every step.
Class: Metabolism > Metabolism of cofactors and vitamins

Pyridoxal phosphate biosynthesis, erythrose-4P => pyridoxal-P (module M00124, partly present):
1. D-Erythrose 4-phosphate <=> 4-Phospho-D-erythronate. Reaction R01825. No gene is listed for this step.
2. 4-Phospho-D-erythronate <=> 2-Oxo-3-hydroxy-4-phosphobutanoate. Reaction R04210. No gene is listed for this step.
3. 2-Oxo-3-hydroxy-4-phosphobutanoate <=> O-Phospho-4-hydroxy-L-threonine. O-Phospho-4-hydroxy-L-threonine + 2-Oxoglutarate <=> 2-Oxo-3-hydroxy-4-phosphobutanoate + L-Glutamate (R05085, EC 2.6.1.52). Catalysed by phosphoserine aminotransferase: serC (BCOUA_I1687).
4. O-Phospho-4-hydroxy-L-threonine => 2-Amino-3-oxo-4-phosphonooxybutyrate. O-Phospho-4-hydroxy-L-threonine + NAD+ <=> 2-Amino-3-oxo-4-phosphonooxybutyrate + NADH + H+ (R05681, EC 1.1.1.262). Catalysed by 4-hydroxythreonine-4-phosphate dehydrogenase: pdxA (BCOUA_I0683).
5. 2-Amino-3-oxo-4-phosphonooxybutyrate => 3-Amino-2-oxopropyl phosphate. 2-Amino-3-oxo-4-phosphonooxybutyrate <=> 3-Amino-2-oxopropyl phosphate + CO2 (R07406, EC 1.1.1.262). Catalysed by 4-hydroxythreonine-4-phosphate dehydrogenase: pdxA.
6. 3-Amino-2-oxopropyl phosphate => Pyridoxine phosphate. 3-Amino-2-oxopropyl phosphate + 1-Deoxy-D-xylulose 5-phosphate <=> Pyridoxine phosphate + Orthophosphate + 2 H2O (R05838, EC 2.6.99.2). Catalysed by pyridoxine 5-phosphate synthase: BCOUA_I1385.
7. Pyridoxine phosphate => Pyridoxal phosphate. Pyridoxine phosphate + Oxygen <=> Hydrogen peroxide + Pyridoxal phosphate (R00278, EC 1.4.3.5). Catalysed by pyridoxamine 5'-phosphate oxidase: pdxH (BCOUA_I0416).

Further reactions:
O-Phospho-4-hydroxy-L-threonine => 4-Hydroxy-L-threonine. O-Phospho-4-hydroxy-L-threonine + H2O <=> 4-Hydroxy-L-threonine + Orthophosphate (R05086, EC 4.2.3.1). Catalysed by threonine synthase: thrC (BCOUA_I0484).
Pyridoxal => Pyridoxal phosphate. ATP + Pyridoxal <=> ADP + Pyridoxal phosphate (R00174, EC 2.7.1.35). Catalysed by pyridoxine kinase: BCOUA_I1830.
Pyridoxine <=> Pyridoxal. Pyridoxine + Oxygen <=> Pyridoxal + Hydrogen peroxide (R01711, EC 1.4.3.5). Catalysed by pyridoxamine 5'-phosphate oxidase: pdxH.
Pyridoxine => Pyridoxine phosphate. ATP + Pyridoxine <=> ADP + Pyridoxine phosphate (R01909, EC 2.7.1.35). Catalysed by pyridoxine kinase: BCOUA_I1830.
Pyridoxamine phosphate => Pyridoxal phosphate. Pyridoxamine phosphate + H2O + Oxygen <=> Pyridoxal phosphate + Ammonia + Hydrogen peroxide (R00277, EC 1.4.3.5). Catalysed by pyridoxamine 5'-phosphate oxidase: pdxH.
Pyridoxamine <=> Pyridoxal. Pyridoxamine + H2O + Oxygen <=> Pyridoxal + Ammonia + Hydrogen peroxide (R01710, EC 1.4.3.5). Catalysed by pyridoxamine 5'-phosphate oxidase: pdxH.
Pyridoxamine => Pyridoxamine phosphate. ATP + Pyridoxamine <=> ADP + Pyridoxamine phosphate (R02493, EC 2.7.1.35). Catalysed by pyridoxine kinase: BCOUA_I1830.
